A KEGG organism pathway
Organism: Kangiella aquimarina (Prokaryotes > Bacteria > other Gammaproteobacteria > Kangiella)
Projected from a reference pathway through KEGG orthologs, so not all of it need apply to this organism.
Only part of this genome's gene assignments is listed here.

Reaction sequence 1:
(1) Oxaloacetate + Acetyl-CoA => Citrate. Citrate + CoA <=> Acetyl-CoA + H2O + Oxaloacetate (R00351, EC 2.3.3.1, 2.3.3.5). Catalysed by citrate synthase: gltA (SR900_06980); 2-methylcitrate synthase: prpC (SR900_06600).
(2) Citrate => Isocitrate. Citrate <=> cis-Aconitate + H2O (R01325, EC 4.2.1.3). Catalysed by aconitate hydratase: acnA (SR900_03930); aconitate hydratase 2 / 2-methylisocitrate dehydratase: acnB (SR900_09305). Then: Isocitrate <=> cis-Aconitate + H2O (R01900, EC 4.2.1.3). Catalysed by aconitate hydratase: acnA; aconitate hydratase 2 / 2-methylisocitrate dehydratase: acnB. Alternatively: Citrate <=> Isocitrate (R01324, EC 4.2.1.3). Catalysed by aconitate hydratase: acnA; aconitate hydratase 2 / 2-methylisocitrate dehydratase: acnB.
(3) Isocitrate => 2-Oxoglutarate. Isocitrate + NADP+ <=> Oxalosuccinate + NADPH + H+ (R01899, EC 1.1.1.42). Catalysed by isocitrate dehydrogenase: SR900_09025. Then: Oxalosuccinate <=> 2-Oxoglutarate + CO2 (R00268, EC 1.1.1.42). Catalysed by isocitrate dehydrogenase: SR900_09025. Alternatively: Isocitrate + NADP+ <=> 2-Oxoglutarate + CO2 + NADPH + H+ (R00267, EC 1.1.1.42). Catalysed by isocitrate dehydrogenase: SR900_09025.

Reaction sequence 2:
(1) L-Glutamate => N-Acetyl-L-glutamate. Acetyl-CoA + L-Glutamate <=> CoA + N-Acetyl-L-glutamate (R00259, EC 2.3.1.1). Catalysed by bifunctional N-acetylglutamate synthase/kinase: SR900_11895.
(2) N-Acetyl-L-glutamate => N-Acetyl-L-glutamate 5-phosphate. ATP + N-Acetyl-L-glutamate <=> ADP + N-Acetyl-L-glutamate 5-phosphate (R02649, EC 2.7.2.8). Catalysed by bifunctional N-acetylglutamate synthase/kinase: SR900_11895.
(3) N-Acetyl-L-glutamate 5-phosphate => N-Acetyl-L-glutamate 5-semialdehyde. N-Acetyl-L-glutamate 5-semialdehyde + Orthophosphate + NADP+ <=> N-Acetyl-L-glutamate 5-phosphate + NADPH + H+ (R03443, EC 1.2.1.38). Catalysed by N-acetyl-gamma-glutamyl-phosphate reductase: argC (SR900_11890).
(4) N-Acetyl-L-glutamate 5-semialdehyde => N-Acetylornithine. N-Acetylornithine + 2-Oxoglutarate <=> N-Acetyl-L-glutamate 5-semialdehyde + L-Glutamate (R02283, EC 2.6.1.11). Catalysed by acetylornithine/N-succinyldiaminopimelate aminotransferase: SR900_10695.
(5) N-Acetylornithine => L-Ornithine. N-Acetylornithine + H2O <=> Acetate + L-Ornithine (R00669, EC 3.5.1.16). Catalysed by acetylornithine deacetylase: SR900_11900.

Reaction sequence 3:
(1) 3-Methyl-2-oxobutanoic acid + Acetyl-CoA => alpha-Isopropylmalate. alpha-Isopropylmalate + CoA <=> Acetyl-CoA + 3-Methyl-2-oxobutanoic acid + H2O (R01213, EC 2.3.3.13). Catalysed by 2-isopropylmalate synthase: SR900_10630.
(2) alpha-Isopropylmalate => (2R,3S)-3-Isopropylmalate. alpha-Isopropylmalate <=> 2-Isopropylmaleate + H2O (R03968, EC 4.2.1.33). Catalysed by 3-isopropylmalate/(R)-2-methylmalate dehydratase large subunit: leuC (SR900_06475); 3-isopropylmalate/(R)-2-methylmalate dehydratase small subunit: leuD (SR900_06480). Then: (2R,3S)-3-Isopropylmalate <=> 2-Isopropylmaleate + H2O (R04001, EC 4.2.1.33). Catalysed by 3-isopropylmalate/(R)-2-methylmalate dehydratase large subunit: leuC; 3-isopropylmalate/(R)-2-methylmalate dehydratase small subunit: leuD.
(3) (2R,3S)-3-Isopropylmalate => 4-Methyl-2-oxopentanoate. (2R,3S)-3-Isopropylmalate + NAD+ <=> (2S)-2-Isopropyl-3-oxosuccinate + NADH + H+ (R04426, EC 1.1.1.85). Catalysed by 3-isopropylmalate dehydrogenase: leuB (SR900_06490). Then: 4-Methyl-2-oxopentanoate + CO2 <=> (2S)-2-Isopropyl-3-oxosuccinate (R01652). Non-enzymatic.

Reaction sequence 4 (genes listed for only part of it):
(1) Pyruvate => (R)-2-Methylmalate. Reaction R07399.
(2) (R)-2-Methylmalate => 2-Methylmaleate. (R)-2-Methylmalate <=> 2-Methylmaleate + H2O (R03896, EC 4.2.1.35). Catalysed by 3-isopropylmalate/(R)-2-methylmalate dehydratase large subunit: leuC; 3-isopropylmalate/(R)-2-methylmalate dehydratase small subunit: leuD.
(3) 2-Methylmaleate => D-erythro-3-Methylmalate. 2-Methylmaleate + H2O <=> D-erythro-3-Methylmalate (R03898, EC 4.2.1.35). Catalysed by 3-isopropylmalate/(R)-2-methylmalate dehydratase large subunit: leuC; 3-isopropylmalate/(R)-2-methylmalate dehydratase small subunit: leuD.
(4) D-erythro-3-Methylmalate => 2-Oxobutanoate. 2-Oxobutanoate + CO2 + NADH + H+ <=> D-erythro-3-Methylmalate + NAD+ (R00994, EC 1.1.1.85). Catalysed by 3-isopropylmalate dehydrogenase: leuB.

Further reactions:
L-Aspartate => 4-Phospho-L-aspartate. ATP + L-Aspartate <=> ADP + 4-Phospho-L-aspartate (R00480, EC 2.7.2.4). Catalysed by aspartate kinase: SR900_04185.
4-Phospho-L-aspartate => L-Aspartate 4-semialdehyde. L-Aspartate 4-semialdehyde + Orthophosphate + NADP+ <=> 4-Phospho-L-aspartate + NADPH + H+ (R02291, EC 1.2.1.11). Catalysed by aspartate-semialdehyde dehydrogenase: SR900_07290.
Links 2-Oxoglutarate + L-Phenylalanine and L-Glutamate + Phenylpyruvate. L-Phenylalanine + 2-Oxoglutarate <=> Phenylpyruvate + L-Glutamate (R00694, EC 2.6.1.1). Catalysed by aspartate aminotransferase: SR900_10115.
Links 2-Oxoglutarate + L-Tyrosine and L-Glutamate + 3-(4-Hydroxyphenyl)pyruvate. L-Tyrosine + 2-Oxoglutarate <=> 3-(4-Hydroxyphenyl)pyruvate + L-Glutamate (R00734, EC 2.6.1.1). Catalysed by aspartate aminotransferase: SR900_10115.
2-Oxoglutarate => Succinyl-CoA. 2-Oxoglutarate + CoA + NAD+ <=> Succinyl-CoA + CO2 + NADH + H+ (R08549, EC 1.2.1.105). Catalysed by 2-oxoglutarate dehydrogenase E1 component: SR900_07005; dihydrolipoyl dehydrogenase: lpdA (SR900_11060); 2-oxoglutarate dehydrogenase E2 component (dihydrolipoamide succinyltransferase): odhB (SR900_07010).
2-Oxoadipate => Glutaryl-CoA. 2-Oxoadipate + CoA + NAD+ <=> Glutaryl-CoA + CO2 + NADH + H+ (R01933, EC 1.2.1.-). Catalysed by dihydrolipoyl dehydrogenase: lpdA; 2-oxoglutarate dehydrogenase E2 component (dihydrolipoamide succinyltransferase): odhB.
Pyruvate => Acetyl-CoA. Pyruvate + CoA + NAD+ <=> Acetyl-CoA + CO2 + NADH + H+ (R00209, EC 1.2.1.104). Catalysed by pyruvate dehydrogenase E1 component: aceE (SR900_11070); dihydrolipoyl dehydrogenase: lpdA; pyruvate dehydrogenase E2 component (dihydrolipoyllysine-residue acetyltransferase): aceF (SR900_11065).
3-Methyl-2-oxobutanoic acid => 2-Methylpropanoyl-CoA. 3-Methyl-2-oxobutanoic acid + CoA + NAD+ <=> 2-Methylpropanoyl-CoA + CO2 + NADH + H+ (R01210, EC 1.2.1.25). Catalysed by 2-oxoisovalerate dehydrogenase E1 component subunit alpha: pdhA (SR900_07270); 2-oxoisovalerate dehydrogenase E1 component subunit beta: SR900_07265; dihydrolipoyl dehydrogenase: lpdA; 2-oxoisovalerate dehydrogenase E2 component (dihydrolipoyl transacylase): SR900_07260; 2-oxoisovalerate dehydrogenase E1 component: SR900_05935.
(S)-3-Methyl-2-oxopentanoic acid => (S)-2-Methylbutanoyl-CoA. (S)-3-Methyl-2-oxopentanoic acid + CoA + NAD+ <=> (S)-2-Methylbutanoyl-CoA + CO2 + NADH + H+ (R03171, EC 1.2.1.25). Catalysed by 2-oxoisovalerate dehydrogenase E1 component subunit alpha: pdhA; 2-oxoisovalerate dehydrogenase E1 component subunit beta: SR900_07265; dihydrolipoyl dehydrogenase: lpdA; 2-oxoisovalerate dehydrogenase E2 component (dihydrolipoyl transacylase): SR900_07260; 2-oxoisovalerate dehydrogenase E1 component: SR900_05935.
Oxaloacetate <=> L-Aspartate. L-Aspartate + 2-Oxoglutarate <=> Oxaloacetate + L-Glutamate (R00355, EC 2.6.1.1). Catalysed by aspartate aminotransferase: SR900_10115.
alpha-Isopropylmalate => (2R,3S)-3-Isopropylmalate. (2R,3S)-3-Isopropylmalate <=> alpha-Isopropylmalate (R10170, EC 4.2.1.33). Catalysed by 3-isopropylmalate/(R)-2-methylmalate dehydratase large subunit: leuC; 3-isopropylmalate/(R)-2-methylmalate dehydratase small subunit: leuD.
(2R,3S)-3-Isopropylmalate => 4-Methyl-2-oxopentanoate. (2R,3S)-3-Isopropylmalate + NAD+ <=> 4-Methyl-2-oxopentanoate + CO2 + NADH + H+ (R10052, EC 1.1.1.85). Catalysed by 3-isopropylmalate dehydrogenase: leuB.
4-Methyl-2-oxopentanoate => 3-Methylbutanoyl-CoA. 4-Methyl-2-oxopentanoate + CoA + NAD+ <=> 3-Methylbutanoyl-CoA + CO2 + NADH + H+ (R01651, EC 1.2.1.25). Catalysed by 2-oxoisovalerate dehydrogenase E1 component subunit alpha: pdhA; 2-oxoisovalerate dehydrogenase E1 component subunit beta: SR900_07265; dihydrolipoyl dehydrogenase: lpdA; 2-oxoisovalerate dehydrogenase E2 component (dihydrolipoyl transacylase): SR900_07260; 2-oxoisovalerate dehydrogenase E1 component: SR900_05935.
2-(2'-Methylthio)ethylmalic acid <=> 3-(2'-Methylthio)ethylmalic acid (R08620, EC 4.2.1.170). Catalysed by 3-isopropylmalate/(R)-2-methylmalate dehydratase large subunit: leuC.
2-(3'-Methylthio)propylmalic acid <=> 3-(3'-Methylthio)propylmalic acid (R08624, EC 4.2.1.170). Catalysed by 3-isopropylmalate/(R)-2-methylmalate dehydratase large subunit: leuC.
2-(4'-Methylthio)butylmalic acid <=> 3-(4'-Methylthio)butylmalic acid (R08628, EC 4.2.1.170). Catalysed by 3-isopropylmalate/(R)-2-methylmalate dehydratase large subunit: leuC.
2-(5'-Methylthio)pentylmalic acid <=> 3-(5'-Methylthio)pentylmalic acid (R08634, EC 4.2.1.170). Catalysed by 3-isopropylmalate/(R)-2-methylmalate dehydratase large subunit: leuC.
2-(6'-Methylthio)hexylmalic acid <=> 3-(6'-Methylthio)hexylmalic acid (R08641, EC 4.2.1.170). Catalysed by 3-isopropylmalate/(R)-2-methylmalate dehydratase large subunit: leuC.
2-(7'-Methylthio)heptylmalic acid <=> 3-(7'-Methylthio)heptylmalic acid (R08645, EC 4.2.1.170). Catalysed by 3-isopropylmalate/(R)-2-methylmalate dehydratase large subunit: leuC.

This pathway is 2-Oxocarboxylic acid metabolism - Kangiella aquimarina.
KEGG pathway kam01210
Class: Pathway map

2-Oxocarboxylic acids, also called 2-oxo acids and alpha-keto acids, are the most elementary set of metabolites that includes pyruvate (2-oxopropanoate), 2-oxobutanoate, oxaloacetate (2-oxosuccinate) and 2-oxoglutarate. This diagram illustrates the architecture of chain extension and modification reaction modules for 2-oxocarboxylic acids. The chain extension module RM001 is a tricarboxylic pathway where acetyl-CoA derived carbon is used to extend the chain length by one. The chain modification modules RM002 (including RM032) and RM033, together with a reductive amination step (RC00006 or RC00036), generate basic and branched-chain amino acids, respectively. The modification module RM030 is used in the biosynthesis of glucosinolates, a class of plant secondary metabolites, for conversion to oxime followed by addition of thio-glucose moiety. Furthermore, the chain extension from 2-oxoadipate to 2-oxosuberate is followed by coenzyme B biosynthesis in methonogenic archaea.

Modules complete in this genome:
Ornithine biosynthesis, glutamate => ornithine (M00028)
Citrate cycle, first carbon oxidation, oxaloacetate => 2-oxoglutarate (M00010)
Citrate cycle, second carbon oxidation, 2-oxoglutarate => oxaloacetate (M00011)
Leucine biosynthesis, 2-oxoisovalerate => 2-oxoisocaproate (M00432)
Pyruvate oxidation, pyruvate => acetyl-CoA (M00307)

Related pathways:
Citrate cycle (TCA cycle); Arginine biosynthesis; Alanine, aspartate and glutamate metabolism; Glycine, serine and threonine metabolism; Cysteine and methionine metabolism; Valine, leucine and isoleucine biosynthesis; Lysine biosynthesis; Lysine degradation; Pyruvate metabolism; Propanoate metabolism; Methane metabolism
